# Carbon metabolism - Flavobacterium panici
KEGG pathway fpb01200
Organism: Flavobacterium panici (Prokaryotes > Bacteria > Bacteroidota > Flavobacterium)
The steps and any description are KEGG's general ones. This genome's genes are matched to them by orthology.
Class: Pathway map

Carbon metabolism is the most basic aspect of life. This map presents an overall view of central carbon metabolism, where the number of carbons is shown for each compound denoted by a circle, excluding a cofactor (CoA, CoM, THF, or THMPT) that is replaced by an asterisk. The map contains carbon utilization pathways of glycolysis (map00010), pentose phosphate pathway (map00030), and citrate cycle (map00020), and six known carbon fixation pathways (map00710 and map00720) as well as some pathways of methane metabolism (map00680). The six carbon fixation pathways are: (1) reductive pentose phosphate cycle (Calvin cycle) in plants and cyanobacteria that perform oxygenic photosynthesis, (2) reductive citrate cycle in photosynthetic green sulfur bacteria and some chemolithoautotrophs, (3) 3-hydroxypropionate bi-cycle in photosynthetic green nonsulfur bacteria, two variants of 4-hydroxybutyrate pathways in Crenarchaeota called (4) hydroxypropionate-hydroxybutyrate cycle and (5) dicarboxylate-hydroxybutyrate cycle, and (6) reductive acetyl-CoA pathway in methanogenic bacteria.

Pentose phosphate pathway (Pentose phosphate cycle) (module M00004, complete in this genome):
1) beta-D-Glucose 6-phosphate => D-Glucono-1,5-lactone 6-phosphate. beta-D-Glucose 6-phosphate + NADP+ <=> D-Glucono-1,5-lactone 6-phosphate + NADPH + H+ (R02736, EC 1.1.1.363, 1.1.1.49). Catalysed by glucose-6-phosphate 1-dehydrogenase: zwf (NLJ00_23575). Alternatively: beta-D-Glucose 6-phosphate + NAD+ <=> D-Glucono-1,5-lactone 6-phosphate + NADH + H+ (R10907, EC 1.1.1.363). Catalysed by glucose-6-phosphate 1-dehydrogenase: zwf.
2) D-Glucono-1,5-lactone 6-phosphate => 6-Phospho-D-gluconate. D-Glucono-1,5-lactone 6-phosphate + H2O <=> 6-Phospho-D-gluconate (R02035, EC 3.1.1.31). Catalysed by 6-phosphogluconolactonase: pgl (NLJ00_23580); 6-phosphogluconolactonase: NLJ00_13140.
3) 6-Phospho-D-gluconate => D-Ribulose 5-phosphate. 6-Phospho-D-gluconate + NADP+ <=> D-Ribulose 5-phosphate + CO2 + NADPH + H+ (R01528, EC 1.1.1.44). Catalysed by 6-phosphogluconate dehydrogenase: gndA (NLJ00_23570). Alternatively: 6-Phospho-D-gluconate + NAD+ <=> D-Ribulose 5-phosphate + CO2 + NADH + H+ (R10221, EC 1.1.1.343). Catalysed by 6-phosphogluconate dehydrogenase: gndA.
4) D-Ribulose 5-phosphate <=> D-Xylulose 5-phosphate (R01529, EC 5.1.3.1). Catalysed by ribulose-phosphate 3-epimerase: rpe (NLJ00_07530).
5) From the product of step 3: D-Ribulose 5-phosphate <=> D-Ribose 5-phosphate. D-Ribose 5-phosphate <=> D-Ribulose 5-phosphate (R01056, EC 5.3.1.6). Catalysed by ribose 5-phosphate isomerase B: rpiB (NLJ00_05490).
6) D-Ribose 5-phosphate + D-Xylulose 5-phosphate <=> Sedoheptulose 7-phosphate + D-Glyceraldehyde 3-phosphate. Sedoheptulose 7-phosphate + D-Glyceraldehyde 3-phosphate <=> D-Ribose 5-phosphate + D-Xylulose 5-phosphate (R01641, EC 2.2.1.1). Catalysed by transketolase: NLJ00_00240, NLJ00_00245.
7) Sedoheptulose 7-phosphate + D-Glyceraldehyde 3-phosphate <=> D-Erythrose 4-phosphate + D-Fructose 6-phosphate (R08575, EC 2.2.1.2). Catalysed by transaldolase: fsa (NLJ00_10930), fsa (NLJ00_22010).
8) D-Erythrose 4-phosphate + D-Xylulose 5-phosphate <=> D-Fructose 6-phosphate + D-Glyceraldehyde 3-phosphate. D-Fructose 6-phosphate + D-Glyceraldehyde 3-phosphate <=> D-Erythrose 4-phosphate + D-Xylulose 5-phosphate (R01067, EC 2.2.1.1). Catalysed by transketolase: NLJ00_00240, NLJ00_00245.
9) D-Fructose 6-phosphate <=> alpha-D-Glucose 6-phosphate. alpha-D-Glucose 6-phosphate <=> D-Fructose 6-phosphate (R13199, EC 5.3.1.9). Catalysed by glucose-6-phosphate isomerase: pgi (NLJ00_04075).
10) alpha-D-Glucose 6-phosphate <=> beta-D-Glucose 6-phosphate (R02739, EC 5.3.1.9). Catalysed by glucose-6-phosphate isomerase: pgi.

Citrate cycle (TCA cycle, Krebs cycle) (module M00009, complete in this genome):
1) Acetyl-CoA + Oxaloacetate <=> Citrate. Citrate + CoA <=> Acetyl-CoA + H2O + Oxaloacetate (R00351, EC 2.3.3.1). Catalysed by citrate synthase: NLJ00_02085.
2) Citrate => Isocitrate. Citrate <=> cis-Aconitate + H2O (R01325, EC 4.2.1.3). Catalysed by aconitate hydratase: NLJ00_10640; aconitate hydratase 2 / 2-methylisocitrate dehydratase: NLJ00_10635. Then: Isocitrate <=> cis-Aconitate + H2O (R01900, EC 4.2.1.3). Catalysed by aconitate hydratase: NLJ00_10640; aconitate hydratase 2 / 2-methylisocitrate dehydratase: NLJ00_10635. Alternatively: Citrate <=> Isocitrate (R01324, EC 4.2.1.3). Catalysed by aconitate hydratase: NLJ00_10640; aconitate hydratase 2 / 2-methylisocitrate dehydratase: NLJ00_10635.
3) Isocitrate => 2-Oxoglutarate. Isocitrate + NADP+ <=> Oxalosuccinate + NADPH + H+ (R01899, EC 1.1.1.42). Catalysed by isocitrate dehydrogenase: NLJ00_11805. Then: Oxalosuccinate <=> 2-Oxoglutarate + CO2 (R00268, EC 1.1.1.42). Catalysed by isocitrate dehydrogenase: NLJ00_11805. Alternatively: Isocitrate + NADP+ <=> 2-Oxoglutarate + CO2 + NADPH + H+ (R00267, EC 1.1.1.42). Catalysed by isocitrate dehydrogenase: NLJ00_11805.
4) 2-Oxoglutarate + Enzyme N6-(lipoyl)lysine => [Dihydrolipoyllysine-residue succinyltransferase] S-succinyldihydrolipoyllysine. 2-Oxoglutarate + Thiamin diphosphate <=> 3-Carboxy-1-hydroxypropyl-ThPP + CO2 (R00621, EC 1.2.4.2). Catalysed by 2-oxoglutarate dehydrogenase E1 component: NLJ00_06660. Then: 3-Carboxy-1-hydroxypropyl-ThPP + Enzyme N6-(lipoyl)lysine <=> [Dihydrolipoyllysine-residue succinyltransferase] S-succinyldihydrolipoyllysine + Thiamin diphosphate (R03316, EC 1.2.4.2). Catalysed by 2-oxoglutarate dehydrogenase E1 component: NLJ00_06660. Alternatively: 2-Oxoglutarate + Enzyme N6-(lipoyl)lysine <=> [Dihydrolipoyllysine-residue succinyltransferase] S-succinyldihydrolipoyllysine + CO2 (R01700, EC 1.2.4.2). Catalysed by 2-oxoglutarate dehydrogenase E1 component: NLJ00_06660.
5) [Dihydrolipoyllysine-residue succinyltransferase] S-succinyldihydrolipoyllysine => Succinyl-CoA + Enzyme N6-(dihydrolipoyl)lysine. Succinyl-CoA + Enzyme N6-(dihydrolipoyl)lysine <=> CoA + [Dihydrolipoyllysine-residue succinyltransferase] S-succinyldihydrolipoyllysine (R02570, EC 2.3.1.61). Catalysed by 2-oxoglutarate dehydrogenase E2 component (dihydrolipoamide succinyltransferase): odhB (NLJ00_06655), NLJ00_24605.
6) Enzyme N6-(dihydrolipoyl)lysine => Enzyme N6-(lipoyl)lysine. Enzyme N6-(dihydrolipoyl)lysine + NAD+ <=> Enzyme N6-(lipoyl)lysine + NADH + H+ (R07618, EC 1.8.1.4). Catalysed by dihydrolipoyl dehydrogenase: lpdA (NLJ00_11550), lpdA (NLJ00_16015), lpdA (NLJ00_22895).
7) Succinyl-CoA <=> Succinate. ATP + Succinate + CoA <=> ADP + Orthophosphate + Succinyl-CoA (R00405, EC 6.2.1.5). Catalysed by succinyl-CoA synthetase alpha subunit: sucD (NLJ00_18190); succinyl-CoA synthetase beta subunit: sucC (NLJ00_11720).
8) Succinate <=> Fumarate. Quinone + Succinate <=> Hydroquinone + Fumarate (R02164, EC 1.3.5.1). Catalysed by succinate dehydrogenase flavoprotein subunit: NLJ00_03765; succinate dehydrogenase iron-sulfur subunit: NLJ00_03760; succinate dehydrogenase cytochrome b subunit: NLJ00_03770.
9) Fumarate <=> (S)-Malate. (S)-Malate <=> Fumarate + H2O (R01082, EC 4.2.1.2). Catalysed by fumarate hydratase, class I: NLJ00_04880; fumarate hydratase, class II: fumC (NLJ00_23490).
10) (S)-Malate => Oxaloacetate. (S)-Malate + NAD+ <=> Oxaloacetate + NADH + H+ (R00342, EC 1.1.1.37). Catalysed by malate dehydrogenase: mdh (NLJ00_12180). Alternatively: (S)-Malate + Quinone <=> Oxaloacetate + Hydroquinone (R00361, EC 1.1.5.4). Catalysed by malate dehydrogenase (quinone): NLJ00_13510.

Glycolysis, core module involving three-carbon compounds (module M00002, complete in this genome):
1) Glycerone phosphate <=> D-Glyceraldehyde 3-phosphate. D-Glyceraldehyde 3-phosphate <=> Glycerone phosphate (R01015, EC 5.3.1.1). Catalysed by triosephosphate isomerase (TIM): tpiA (NLJ00_15415).
2) D-Glyceraldehyde 3-phosphate <=> 3-Phospho-D-glyceroyl phosphate. D-Glyceraldehyde 3-phosphate + Orthophosphate + NAD+ <=> 3-Phospho-D-glyceroyl phosphate + NADH + H+ (R01061, EC 1.2.1.12). Catalysed by glyceraldehyde 3-phosphate dehydrogenase (phosphorylating): NLJ00_00090, gap (NLJ00_01450), gap (NLJ00_22130).
3) 3-Phospho-D-glyceroyl phosphate <=> 3-Phospho-D-glycerate. ATP + 3-Phospho-D-glycerate <=> ADP + 3-Phospho-D-glyceroyl phosphate (R01512, EC 2.7.2.3). Catalysed by phosphoglycerate kinase: NLJ00_05240.
4) 3-Phospho-D-glycerate <=> 2-Phospho-D-glycerate. 2-Phospho-D-glycerate <=> 3-Phospho-D-glycerate (R01518, EC 5.4.2.12). Catalysed by 2,3-bisphosphoglycerate-independent phosphoglycerate mutase: gpmI (NLJ00_09320).
5) 2-Phospho-D-glycerate <=> Phosphoenolpyruvate. 2-Phospho-D-glycerate <=> Phosphoenolpyruvate + H2O (R00658, EC 4.2.1.11). Catalysed by enolase 1/2/3: eno (NLJ00_02090).
6) Phosphoenolpyruvate => Pyruvate. ATP + Pyruvate <=> ADP + Phosphoenolpyruvate (R00200, EC 2.7.1.40). Catalysed by pyruvate kinase: pyk (NLJ00_06170).

Glyoxylate cycle (module M00012, complete in this genome):
1) Acetyl-CoA + Oxaloacetate <=> Citrate. Reaction R00351 (NLJ00_02085), as in step 1 of module M00009.
2) Citrate => cis-Aconitate. Reaction R01325 (NLJ00_10640, NLJ00_10635), as in step 2 of module M00009.
3) cis-Aconitate => Isocitrate. Reaction R01900 (NLJ00_10640, NLJ00_10635), as in step 2 of module M00009.
4) Isocitrate => Glyoxylate. Isocitrate <=> Succinate + Glyoxylate (R00479, EC 4.1.3.1). Catalysed by isocitrate/methylisocitrate lyase: aceA (NLJ00_09195).
5) Acetyl-CoA + Glyoxylate <=> (S)-Malate. (S)-Malate + CoA <=> Acetyl-CoA + H2O + Glyoxylate (R00472, EC 2.3.3.9). Catalysed by malate synthase: aceB (NLJ00_09190).
6) (S)-Malate <=> Oxaloacetate. Reaction R00342 (mdh), as in step 10 of module M00009.

Glycine cleavage system (module M00621, complete in this genome):
1) Glycine + Lipoylprotein <=> [Protein]-S8-aminomethyldihydrolipoyllysine + CO2 (R03425, EC 1.4.4.2). Catalysed by glycine cleavage system P protein (glycine dehydrogenase): gcvP (NLJ00_02465).
2) [Protein]-S8-aminomethyldihydrolipoyllysine + Tetrahydrofolate <=> Dihydrolipoylprotein + 5,10-Methylenetetrahydrofolate + Ammonia (R04125, EC 2.1.2.10). Catalysed by glycine cleavage system T protein (aminomethyltransferase): gcvT (NLJ00_13695).
3) Dihydrolipoylprotein => Lipoylprotein. Dihydrolipoylprotein + NAD+ <=> Lipoylprotein + NADH + H+ (R03815, EC 1.8.1.4). Catalysed by dihydrolipoyl dehydrogenase: lpdA.
4) From the substrate of step 2: Glycine + Tetrahydrofolate => Ammonia + 5,10-Methylenetetrahydrofolate. Glycine + Tetrahydrofolate + NAD+ <=> 5,10-Methylenetetrahydrofolate + Ammonia + CO2 + NADH + H+ (R01221, EC 1.4.1.27). Catalysed by glycine cleavage system P protein (glycine dehydrogenase): gcvP; dihydrolipoyl dehydrogenase: lpdA; glycine cleavage system T protein (aminomethyltransferase): gcvT; glycine cleavage system H protein: gcvH (NLJ00_08745).

Serine biosynthesis, glycerate-3P => serine (module M00020, complete in this genome):
1) 3-Phospho-D-glycerate => 3-Phosphonooxypyruvate. 3-Phospho-D-glycerate + NAD+ <=> 3-Phosphonooxypyruvate + NADH + H+ (R01513, EC 1.1.1.95). Catalysed by D-3-phosphoglycerate dehydrogenase / 2-oxoglutarate reductase: NLJ00_04625, NLJ00_13185.
2) 3-Phosphonooxypyruvate => O-Phospho-L-serine. O-Phospho-L-serine + 2-Oxoglutarate <=> 3-Phosphonooxypyruvate + L-Glutamate (R04173, EC 2.6.1.52). Catalysed by phosphoserine aminotransferase: serC (NLJ00_13190).
3) O-Phospho-L-serine => L-Serine. O-Phospho-L-serine + H2O <=> L-Serine + Orthophosphate (R00582, EC 3.1.3.3). Catalysed by phosphoserine phosphatase: serB (NLJ00_09045).

Cysteine biosynthesis, serine => cysteine (module M00021, complete in this genome):
1) L-Serine => O-Acetyl-L-serine. L-Serine + Acetyl-CoA <=> O-Acetyl-L-serine + CoA (R00586, EC 2.3.1.30). Catalysed by serine O-acetyltransferase: NLJ00_13380, NLJ00_22750.
2) O-Acetyl-L-serine + Hydrogen sulfide => L-Cysteine. O-Acetyl-L-serine + Hydrogen sulfide <=> L-Cysteine + Acetate (R00897, EC 2.5.1.47). Catalysed by cysteine synthase: cysK (NLJ00_22755).

Phosphate acetyltransferase-acetate kinase pathway, acetyl-CoA => acetate (module M00579, complete in this genome):
1) Acetyl-CoA <=> Acetyl phosphate. Acetyl-CoA + Orthophosphate <=> CoA + Acetyl phosphate (R00230, EC 2.3.1.8). Catalysed by phosphate acetyltransferase: pta (NLJ00_15295).
2) Acetyl phosphate <=> Acetate. ATP + Acetate <=> ADP + Acetyl phosphate (R00315, EC 2.7.2.1). Catalysed by acetate kinase: NLJ00_15300.

Reductive pentose phosphate cycle (Calvin cycle) (module M00165, partly present):
1) CO2 + D-Ribulose 1,5-bisphosphate => 3-Phospho-D-glycerate. Reaction R00024. No gene is listed for this step.
2) 3-Phospho-D-glycerate <=> 3-Phospho-D-glyceroyl phosphate. Reaction R01512 (NLJ00_05240), as in step 3 of module M00002.
3) 3-Phospho-D-glyceroyl phosphate <=> D-Glyceraldehyde 3-phosphate. Reaction R01061 (NLJ00_00090, gap), as in step 2 of module M00002.
4) D-Glyceraldehyde 3-phosphate <=> Glycerone phosphate. Reaction R01015 (tpiA), as in step 1 of module M00002.
5) D-Glyceraldehyde 3-phosphate + Glycerone phosphate <=> D-Fructose 1,6-bisphosphate. D-Fructose 1,6-bisphosphate <=> Glycerone phosphate + D-Glyceraldehyde 3-phosphate (R01068, EC 4.1.2.13). Catalysed by fructose-bisphosphate aldolase, class I: NLJ00_05125; fructose-bisphosphate aldolase, class II: fbaA (NLJ00_07745).
6) D-Fructose 1,6-bisphosphate => D-Fructose 6-phosphate. D-Fructose 1,6-bisphosphate + H2O <=> D-Fructose 6-phosphate + Orthophosphate (R00762, EC 3.1.3.11). Catalysed by fructose-1,6-bisphosphatase I: fbp (NLJ00_03060).
7) D-Fructose 6-phosphate + D-Glyceraldehyde 3-phosphate <=> D-Erythrose 4-phosphate + D-Xylulose 5-phosphate. Reaction R01067 (NLJ00_00240, NLJ00_00245), as in step 8 of module M00004.
8) D-Erythrose 4-phosphate + Glycerone phosphate => Sedoheptulose 1,7-bisphosphate. Sedoheptulose 1,7-bisphosphate <=> Glycerone phosphate + D-Erythrose 4-phosphate (R01829, EC 4.1.2.13). Catalysed by fructose-bisphosphate aldolase, class I: NLJ00_05125; fructose-bisphosphate aldolase, class II: fbaA.
9) From the product of step 7: D-Erythrose 4-phosphate + D-Fructose 6-phosphate <=> Sedoheptulose 7-phosphate + D-Glyceraldehyde 3-phosphate. Reaction R08575 (fsa), as in step 7 of module M00004.
10) From the product of step 8: Sedoheptulose 1,7-bisphosphate => Sedoheptulose 7-phosphate. Reaction R01845. No gene is listed for this step.
11) Sedoheptulose 7-phosphate + D-Glyceraldehyde 3-phosphate <=> D-Ribose 5-phosphate + D-Xylulose 5-phosphate. Reaction R01641 (NLJ00_00240, NLJ00_00245), as in step 6 of module M00004.
12) D-Ribose 5-phosphate <=> D-Ribulose 5-phosphate. Reaction R01056 (rpiB), as in step 5 of module M00004.
13) From the product of step 11: D-Xylulose 5-phosphate <=> D-Ribulose 5-phosphate. Reaction R01529 (rpe), as in step 4 of module M00004.
14) D-Ribulose 5-phosphate => D-Ribulose 1,5-bisphosphate. Reaction R01523. No gene is listed for this step.

Semi-phosphorylative Entner-Doudoroff pathway, gluconate => glycerate-3P (module M00308, partly present):
1) D-Gluconic acid => 2-Dehydro-3-deoxy-D-gluconate. Reaction R01538. No gene is listed for this step.
2) 2-Dehydro-3-deoxy-D-gluconate => 2-Dehydro-3-deoxy-6-phospho-D-gluconate. ATP + 2-Dehydro-3-deoxy-D-gluconate <=> ADP + 2-Dehydro-3-deoxy-6-phospho-D-gluconate (R01541, EC 2.7.1.45). Catalysed by 2-dehydro-3-deoxygluconokinase: NLJ00_03710, NLJ00_20975.
3) 2-Dehydro-3-deoxy-6-phospho-D-gluconate <=> D-Glyceraldehyde 3-phosphate + Pyruvate (R05605, EC 4.1.2.14). Catalysed by 2-dehydro-3-deoxyphosphogluconate aldolase / (4S)-4-hydroxy-2-oxoglutarate aldolase: NLJ00_03715, NLJ00_20970.
4) D-Glyceraldehyde 3-phosphate <=> 3-Phospho-D-glyceroyl phosphate. Reaction R01061 (NLJ00_00090, gap), as in step 2 of module M00002.
5) 3-Phospho-D-glyceroyl phosphate <=> 3-Phospho-D-glycerate. Reaction R01512 (NLJ00_05240), as in step 3 of module M00002.

C4-dicarboxylic acid cycle, phosphoenolpyruvate carboxykinase type (module M00170, partly present):
1) Phosphoenolpyruvate => Oxaloacetate. Orthophosphate + Oxaloacetate <=> H2O + Phosphoenolpyruvate + CO2 (R00345, EC 4.1.1.31). Catalysed by phosphoenolpyruvate carboxylase: NLJ00_18765.
2) Oxaloacetate <=> L-Aspartate. Reaction R00355. No gene is listed for this step.
3) L-Aspartate <=> Oxaloacetate. Reaction R00355. No gene is listed for this step.
4) Oxaloacetate => Phosphoenolpyruvate. ATP + Oxaloacetate <=> ADP + Phosphoenolpyruvate + CO2 (R00341, EC 4.1.1.49). Catalysed by phosphoenolpyruvate carboxykinase (ATP): pckA (NLJ00_07200).

Propanoyl-CoA metabolism, propanoyl-CoA => succinyl-CoA (module M00741, partly present):
1) Propanoyl-CoA => (S)-Methylmalonyl-CoA. Reaction R01859. No gene is listed for this step.
2) (S)-Methylmalonyl-CoA => (R)-Methylmalonyl-CoA. (R)-Methylmalonyl-CoA <=> (S)-Methylmalonyl-CoA (R02765, EC 5.1.99.1). Catalysed by methylmalonyl-CoA/ethylmalonyl-CoA epimerase: mce (NLJ00_03665).
3) (R)-Methylmalonyl-CoA <=> Succinyl-CoA (R00833, EC 5.4.99.2). Catalysed by methylmalonyl-CoA mutase: NLJ00_00045, scpA (NLJ00_00055).

Further reactions:
Acetyl-CoA => Malonyl-CoA. ATP + Acetyl-CoA + HCO3- <=> ADP + Orthophosphate + Malonyl-CoA (R00742, EC 6.4.1.2). Catalysed by acetyl-CoA carboxylase, biotin carboxylase subunit: accC (NLJ00_03525); acetyl-CoA carboxylase carboxyl transferase subunit alpha: NLJ00_00210; acetyl-CoA carboxylase carboxyl transferase subunit beta: accD (NLJ00_07740); acetyl-CoA carboxylase biotin carboxyl carrier protein: accB (NLJ00_03530).
Crotonoyl-CoA <=> (S)-3-Hydroxybutanoyl-CoA. (S)-3-Hydroxybutanoyl-CoA <=> Crotonoyl-CoA + H2O (R03026, EC 4.2.1.150). Catalysed by short-chain-enoyl-CoA hydratase: NLJ00_05045.
(S)-3-Hydroxybutanoyl-CoA <=> Acetoacetyl-CoA. (S)-3-Hydroxybutanoyl-CoA + NAD+ <=> Acetoacetyl-CoA + NADH + H+ (R01975, EC 1.1.1.35). Catalysed by 3-hydroxyacyl-CoA dehydrogenase: NLJ00_23325.
Acetoacetyl-CoA <=> Acetyl-CoA. 2 Acetyl-CoA <=> CoA + Acetoacetyl-CoA (R00238, EC 2.3.1.9). Catalysed by acetyl-CoA C-acetyltransferase: NLJ00_16335, NLJ00_22470.
(2S)-Ethylmalonyl-CoA <=> (2R)-Ethylmalonyl-CoA (R09979, EC 5.1.99.1). Catalysed by methylmalonyl-CoA/ethylmalonyl-CoA epimerase: mce.
D-Fructose 6-phosphate => D-Fructose 1,6-bisphosphate. ATP + D-Fructose 6-phosphate <=> ADP + D-Fructose 1,6-bisphosphate (R00756, EC 2.7.1.11). Catalysed by 6-phosphofructokinase 1: pfkA (NLJ00_22135).
Hydrogen peroxide => Oxygen. 2 Hydrogen peroxide <=> Oxygen + 2 H2O (R00009, EC 1.11.1.6). Catalysed by catalase: NLJ00_12505, NLJ00_16420.
Glycine => L-Serine. 5,10-Methylenetetrahydrofolate + Glycine + H2O <=> Tetrahydrofolate + L-Serine (R00945, EC 2.1.2.1). Catalysed by glycine hydroxymethyltransferase: NLJ00_15885.
Acetate => Acetyl-CoA. ATP + Acetate + CoA <=> AMP + Diphosphate + Acetyl-CoA (R00235, EC 6.2.1.1). Catalysed by acetyl-CoA synthetase: acs (NLJ00_18405).
10-Formyltetrahydrofolate => 5,10-Methenyltetrahydrofolate. 5,10-Methenyltetrahydrofolate + H2O <=> 10-Formyltetrahydrofolate + H+ (R01655, EC 3.5.4.9). Catalysed by methylenetetrahydrofolate dehydrogenase (NADP+) / methenyltetrahydrofolate cyclohydrolase: NLJ00_01520.
5,10-Methenyltetrahydrofolate => 5,10-Methylenetetrahydrofolate. 5,10-Methylenetetrahydrofolate + NADP+ <=> 5,10-Methenyltetrahydrofolate + NADPH (R01220, EC 1.5.1.5). Catalysed by methylenetetrahydrofolate dehydrogenase (NADP+) / methenyltetrahydrofolate cyclohydrolase: NLJ00_01520.
5,10-Methylenetetrahydrofolate => 5-Methyltetrahydrofolate. 5-Methyltetrahydrofolate + NAD+ <=> 5,10-Methylenetetrahydrofolate + NADH + H+ (R07168, EC 1.5.1.54). Catalysed by methylenetetrahydrofolate reductase (NADH): metF (NLJ00_08000).
Propanoyl-CoA => Propenoyl-CoA. Propanoyl-CoA + Oxygen <=> Propenoyl-CoA + Hydrogen peroxide (R12356, EC 1.3.3.6). Catalysed by acyl-CoA oxidase: NLJ00_15965.
(S)-Malate <=> Pyruvate + CO2. (S)-Malate + NADP+ <=> Pyruvate + CO2 + NADPH + H+ (R00216, EC 1.1.1.40). Catalysed by malate dehydrogenase (oxaloacetate-decarboxylating)(NADP+): NLJ00_08730.
D-Ribose 5-phosphate <=> 5-Phospho-alpha-D-ribose 1-diphosphate. ATP + D-Ribose 5-phosphate <=> AMP + 5-Phospho-alpha-D-ribose 1-diphosphate (R01049, EC 2.7.6.1). Catalysed by ribose-phosphate pyrophosphokinase: prs (NLJ00_04160), NLJ00_06080.
2-Oxoglutarate <=> L-Glutamate. L-Glutamate + NADP+ + H2O <=> 2-Oxoglutarate + Ammonia + NADPH + H+ (R00248, EC 1.4.1.3). Catalysed by glutamate dehydrogenase (NAD(P)+): NLJ00_21320.
(Z)-But-2-ene-1,2,3-tricarboxylate <=> (2S,3R)-3-Hydroxybutane-1,2,3-tricarboxylate. (2S,3R)-3-Hydroxybutane-1,2,3-tricarboxylate <=> (Z)-But-2-ene-1,2,3-tricarboxylate + H2O (R04425, EC 4.2.1.99). Catalysed by aconitate hydratase 2 / 2-methylisocitrate dehydratase: NLJ00_10635.
Pyruvate => Acetyl-CoA. Pyruvate + CoA + NAD+ <=> Acetyl-CoA + CO2 + NADH + H+ (R00209, EC 1.2.1.104). Catalysed by pyruvate dehydrogenase E1 component subunit alpha: pdhA (NLJ00_08195); pyruvate dehydrogenase E1 component subunit beta: NLJ00_07805; dihydrolipoyl dehydrogenase: lpdA; pyruvate dehydrogenase E2 component (dihydrolipoyllysine-residue acetyltransferase): NLJ00_08190.
Crotonoyl-CoA => Butanoyl-CoA. Butanoyl-CoA + NAD+ <=> Crotonoyl-CoA + NADH + H+ (R01171, EC 1.3.1.44). Catalysed by enoyl-[acyl-carrier protein] reductase / trans-2-enoyl-CoA reductase (NAD+): NLJ00_15620.
Butanoyl-CoA => Crotonoyl-CoA. Butanoyl-CoA + FAD <=> FADH2 + Crotonoyl-CoA (R01175, EC 1.3.3.6). Catalysed by acyl-CoA oxidase: NLJ00_15965.
(S)-3-Hydroxybutanoyl-CoA <=> Acetoacetyl-CoA. (S)-3-Hydroxybutanoyl-CoA + NADP+ <=> Acetoacetyl-CoA + NADPH + H+ (R01976, EC 1.1.1.157). Catalysed by 3-hydroxybutyryl-CoA dehydrogenase: NLJ00_15695.
D-Glyceraldehyde 3-phosphate => 3-Phospho-D-glycerate. D-Glyceraldehyde 3-phosphate + NADP+ + H2O <=> 3-Phospho-D-glycerate + NADPH + H+ (R01058, EC 1.2.1.9). Catalysed by glyceraldehyde-3-phosphate dehydrogenase (NADP+): NLJ00_16635, NLJ00_23955.
2-Oxoglutarate => Succinyl-CoA. 2-Oxoglutarate + CoA + NAD+ <=> Succinyl-CoA + CO2 + NADH + H+ (R08549, EC 1.2.1.105). Catalysed by 2-oxoglutarate dehydrogenase E1 component: NLJ00_06660; dihydrolipoyl dehydrogenase: lpdA; 2-oxoglutarate dehydrogenase E2 component (dihydrolipoamide succinyltransferase): odhB, NLJ00_24605.
alpha-D-Glucose 6-phosphate <=> beta-D-Fructose 6-phosphate (R02740, EC 5.3.1.9). Catalysed by glucose-6-phosphate isomerase: pgi.
L-Serine => Ammonia + Pyruvate. L-Serine <=> Pyruvate + Ammonia (R00220, EC 4.3.1.17, 4.3.1.19). Catalysed by L-serine dehydratase: NLJ00_23095; threonine dehydratase: ilvA (NLJ00_10360).
D-Gluconic acid => 6-Phospho-D-gluconate. ATP + D-Gluconic acid <=> ADP + 6-Phospho-D-gluconate (R01737, EC 2.7.1.12). Catalysed by gluconokinase: NLJ00_21145.
D-Glucono-1,5-lactone => D-Gluconic acid. D-Glucono-1,5-lactone + H2O <=> D-Gluconic acid (R01519, EC 3.1.1.17). Catalysed by gluconolactonase: NLJ00_21150.

Modules complete in this genome:
Serine biosynthesis, glycerate-3P => serine (M00020)
Cysteine biosynthesis, serine => cysteine (M00021)
Citrate cycle, first carbon oxidation, oxaloacetate => 2-oxoglutarate (M00010)
Citrate cycle, second carbon oxidation, 2-oxoglutarate => oxaloacetate (M00011)
Glyoxylate cycle (M00012)
Glycolysis, core module involving three-carbon compounds (M00002)
Pentose phosphate pathway (Pentose phosphate cycle) (M00004)
PRPP biosynthesis, ribose-5P => PRPP (M00005)
Pentose phosphate pathway, oxidative phase, glucose-6P => ribulose-5P (M00006)
Pentose phosphate pathway, non-oxidative phase, fructose-6P => ribose-5P (M00007)
Citrate cycle (TCA cycle, Krebs cycle) (M00009)
Glycine cleavage system (M00621)
Phosphate acetyltransferase-acetate kinase pathway, acetyl-CoA => acetate (M00579)
CAM (Crassulacean acid metabolism), dark (M00168)
Pyruvate oxidation, pyruvate => acetyl-CoA (M00307)
